One subsystem of KBase model GCF_000021685.1, a genome-scale metabolic model of Thermomicrobium roseum DSM 5159: 18 reactions and 25 genes.
The model file names no subsystems; reactions are grouped by the subsystem or pathway that their identifiers have in BiGG, VMH, KEGG or MetaCyc, so a group may be only a fragment of its pathway.

1. ATP:L-aspartate 4-phosphotransferase, EC 2.7.2.4
   ATP + L-Aspartate <=> ADP + 4-Phospho-L-aspartate  (cytosol)
   Genes: TRD_RS11070
   KEGG R00480

2. L-Aspartate-4-semialdehyde:NADP+ oxidoreductase (phosphorylating), EC 1.2.1.11
   NADPH + H+ + 4-Phospho-L-aspartate => NADP + Phosphate + L-Aspartate4-semialdehyde  (cytosol)
   Genes: TRD_RS01695
   KEGG R02291

3. L-Homoserine:NAD+ oxidoreductase, EC 1.1.1.3
   NAD + L-Homoserine <=> NADH + H+ + L-Aspartate4-semialdehyde  (cytosol)
   Genes: TRD_RS11070 and TRD_RS01700
   KEGG R01773

4. L-Homoserine:NADP+ oxidoreductase, EC 1.1.1.3
   NADP + L-Homoserine <=> NADPH + H+ + L-Aspartate4-semialdehyde  (cytosol)
   Genes: TRD_RS11070 and TRD_RS01700
   KEGG R01775

5. ATP:(R)-glycerate 3-phosphotransferase, EC 2.7.1.31
   ATP + Glycerate <=> ADP + H+ + 3-Phosphoglycerate  (cytosol)
   Genes: TRD_RS04745
   KEGG R01514

6. 3-Phospho-D-glycerate:NAD+ 2-oxidoreductase, EC 1.1.1.95
   NAD + 3-Phosphoglycerate <=> NADH + H+ + 3-Phosphonooxypyruvate  (cytosol)
   Genes: TRD_RS03645 and TRD_RS08650 and TRD_RS08305
   KEGG R01513

7. Sarcosine:oxygen oxidoreductase (demethylating), EC 1.5.3.1
   H2O + O2 + Sarcosine => H2O2 + Glycine + Formaldehyde  (cytosol)
   Genes: TRD_RS00590 and TRD_RS00580 and TRD_RS04090
   KEGG R00610

8. 5,10-Methylenetetrahydrofolate:glycine hydroxymethyltransferase, EC 2.1.2.1
   H2O + Glycine + 5-10-Methylenetetrahydrofolate <=> L-Serine + Tetrahydrofolate  (cytosol)
   Genes: TRD_RS03450
   KEGG R00945

9. L-serine hydro-lyase [adding 1-C-(indol-3-yl)glycerol 3-phosphate; L-tryptophan and glyceraldehyde-3-phosphate-forming], EC 4.2.1.20
   L-Serine + Indoleglycerol phosphate => H2O + L-Tryptophan + Glyceraldehyde3-phosphate  (cytosol)
   Genes: TRD_RS00520 and TRD_RS00515
   KEGG R02722

10. S-aminomethyldihydrolipoylprotein:(6S)-tetrahydrofolate aminomethyltransferase (ammonia-forming), EC 2.1.2.10
   Tetrahydrofolate + S-Aminomethyldihydrolipoylprotein => NH3 + 5-10-Methylenetetrahydrofolate + Dihydrolipolprotein  (cytosol)
   Genes: TRD_RS03435 and TRD_RS00695 and TRD_RS03430
   KEGG R04125

11. dihydrolipoylprotein:NAD+ oxidoreductase, EC 1.8.1.4
   NAD + Dihydrolipolprotein <=> NADH + H+ + Lipoylprotein  (cytosol)
   Genes: (TRD_RS03435 and TRD_RS00695) or (TRD_RS03435 and TRD_RS00695 and TRD_RS00790 and TRD_RS03440)
   KEGG R03815

12. glycine:lipoylprotein oxidoreductase (decarboxylating and acceptor-aminomethylating), EC 1.4.4.2
   Glycine + H+ + Lipoylprotein => CO2 + S-Aminomethyldihydrolipoylprotein  (cytosol)
   Genes: TRD_RS00790 or TRD_RS03440
   KEGG R03425

13. glycine:oxygen oxidoreductase (deaminating), EC 1.4.3.19, 1.4.3.2, 1.4.3.3
   H2O + O2 + Glycine => NH3 + H2O2 + Glyoxalate  (cytosol)
   Genes: TRD_RS12285 and TRD_RS09200
   KEGG R00366

14. L-threonine acetaldehyde-lyase (glycine-forming), EC 4.1.2.5
   L-Threonine <=> Glycine + Acetaldehyde  (cytosol)
   Genes: TRD_RS08810
   KEGG R00751

15. ATP:L-homoserine O-phosphotransferase, EC 2.7.1.39
   ATP + L-Homoserine <=> ADP + H+ + O-Phospho-L-homoserine  (cytosol)
   Genes: TRD_RS05845
   KEGG R01771

16. O-phospho-L-homoserine phosphate-lyase (adding water;L-threonine-forming), EC 4.2.3.1, 4.2.99.2
   H2O + O-Phospho-L-homoserine => Phosphate + L-Threonine  (cytosol)
   Genes: TRD_RS05850 and TRD_RS08855 and TRD_RS06290
   KEGG R01466

17. L-threonine ammonia-lyase (2-oxobutanoate-forming), EC 4.3.1.19
   L-Threonine => NH3 + 2-Oxobutyrate  (cytosol)
   KEGG R00996

18. L-cystathionine cysteine-lyase (deaminating; 2-oxobutanoate-forming), EC 4.4.1.1
   H2O + Cystathionine => NH3 + L-Cysteine + 2-Oxobutyrate  (cytosol)
   KEGG R01001

Subsystem: Glycine, serine and threonine metabolism